One subsystem of Path2Models BMID000000140560, a genome-scale metabolic model of Geobacillus thermoleovorans CCB_US3_UF5: 6 reactions.
The model assigns no subsystems; reactions are grouped by the KEGG pathway of their KEGG reaction, so a group may be only a fragment of its pathway. Arrows are two-way because the pipeline did not curate directions.

1. 4,5:9,10-diseco-3-hydroxy-5,9,17-trioxoandrosta-1(10),2-diene-4-oate hydrolase ( (2Z,4Z)-2-hydroxyhexa-2,4-dienoate-forming), EC 3.7.1.17
   H2O + 3-Hydroxy-5,9,17-trioxo-4,5:9,10-disecoandrosta-1(10),2-dien-4-oate <-> H(+) + 2-Hydroxy-cis-hex-2,4-dienoate + 9,17-dioxo-1,2,3,4,10,19-hexanorandrostan-5-oate  (intracellular)

2. 3,4-Dihydroxy-9,10-secoandrosta-1,3,5(10)-triene-9,17-dione:oxygen 4,5-oxidoreductase (decyclizing), EC 1.13.11.25
   H(+) + 3-Hydroxy-5,9,17-trioxo-4,5:9,10-disecoandrosta-1(10),2-dien-4-oate <-> 3,4-dihydroxy-9,10-secoandrosta-1,3,5(10)-triene-9,17-dione + dioxygen  (intracellular)

3. 3-hydroxy-9,10-secoandrosta-1,3,5(10)-triene-9,17-dione,FMNH2:oxygen oxidoreductase, EC 1.14.14.12
   H(+) + H2O + 3,4-dihydroxy-9,10-secoandrosta-1,3,5(10)-triene-9,17-dione + flavin mononucleotide <-> FMNH2 + dioxygen + 3-hydroxy-9,10-secoandrosta-1,3,5(10)-triene-9,17-dione  (intracellular)

4. R09885
   3-hydroxy-9,10-secoandrosta-1,3,5(10)-triene-9,17-dione <-> 9alpha-hydroxyandrosta-1,4-diene-3,17-dione  (intracellular)

5. androsta-1,4-diene-3,17-dione,NADH:oxygen oxidoreductase (9alpha-hydroxylating), EC 1.14.13.142
   H2O + 9alpha-hydroxyandrosta-1,4-diene-3,17-dione + NAD(+) <-> H(+) + NADH(2-) + androsta-1,4-diene-3,17-dione + dioxygen  (intracellular)

6. androstenedione:acceptor Delta1-oxidoreductase, EC 1.3.99.4
   androstenedione + an oxidized electron acceptor <-> AH2 + androsta-1,4-diene-3,17-dione  (intracellular)

Subsystem: Steroid degradation